Pathway: Folate transport and metabolism - Bacillus cereus AH820
KEGG pathway bcu04981
Organism: Bacillus cereus AH820 (Prokaryotes > Bacteria > Bacilli > Bacillus)
Projected from a reference pathway through KEGG orthologs, so not all of it need apply to this organism.
Class: Organismal Systems > Digestive system

Genes:
* BCAH820_4285: 5-formyltetrahydrofolate cyclo-ligase [K01934; EC 6.3.3.2]
* dfrA (BCAH820_2264): dihydrofolate reductase [K00287; EC 1.5.1.3]
* glyA (BCAH820_5407): serine hydroxymethyltransferase [K00600; EC 2.1.2.1]
* thyA (BCAH820_2263): thymidylate synthase [K00560; EC 2.1.1.45]
* metH (BCAH820_4274): 5-methyltetrahydrofolate--homocysteine methyltransferase [K00548; EC 2.1.1.13]
